Lactobacillus plantarum strain SRCM102022 (Tjmoutinho/Lactobacillus): Porphyrin and chlorophyll metabolism
Organism: Lactiplantibacillus plantarum
17 reactions and 4 genes.
The model file names no subsystems; reactions are grouped by the subsystem or pathway that their identifiers have in BiGG, VMH, KEGG or MetaCyc, so a group may be only a fragment of its pathway.

reaction | equation | compartment | EC | gene rule | PMID
rxn06937_c: L-Glutamate:tRNA(Glu) ligase (AMP-forming) | ATP + L-Glutamate + tRNA-Glu -> PPi + AMP + H+ + L-Glutamyl-tRNA-Glu | cytosol | 6.1.1.17, 6.1.1.24 | 1590_._481_._peg_._516 | -
rxn04052_c: precorrin-8X methylmutase | 2 H+ + Cobalt-precorrin 8 <-> Cobyrinate | cytosol | 5.4.1.2, 5.4.99.60 | 1590_._481_._peg_._662 | -
rxn03512_c: Precorrin 8X 11,12-methylmutase | 3 H+ + Precorrin 8 <-> Hydrogenobyrinate | cytosol | 5.4.1.2, 5.4.99.61 | 1590_._481_._peg_._662 | -
rxn00224_c: protoheme ferro-lyase (protoporphyrin-forming) | Protoporphyrin + Fe2+ <-> Heme + 2 H+ | cytosol | 4.99.1.1 | 1590_._481_._peg_._1117 | -
rxn02897_c: Nicotinate-nucleotide:dimethylbenzimidazole phospho-D-ribosyltransferase | Nicotinate ribonucleotide + Dimethylbenzimidazole -> H+ + Niacin + alpha-Ribazole 5'-phosphate | cytosol | 2.4.2.21 | - | -
rxn03150_c: alpha-ribazole 5-phosphate phosphatase | H2O + alpha-Ribazole 5'-phosphate -> Phosphate + alpha-Ribazole | cytosol | 3.1.3.73 | - | -
rxn03538_c: Adenosylcobalamin 5'-phosphate synthase | alpha-Ribazole + Adenosylcobinamide-GDP -> H+ + GMP + Calomide | cytosol | 2.7.8.26 | - | -
rxn05029_c: ATP:cobinamide Cobeta-adenosyltransferase | ATP + H+ + Cobinamide -> Triphosphate + Adenosyl cobinamide | cytosol | 2.5.1.17 | - | -
rxn03536_c: Adenosyl cobinamide kinase | ATP + Adenosyl cobinamide <-> ADP + H+ + Adenosyl cobinamide phosphate | cytosol | 2.7.1.156 | 1590_._481_._peg_._3032 | -
rxn04413_c: rxn04413 | GTP + Adenosyl cobinamide <-> GDP + H+ + Adenosyl cobinamide phosphate | cytosol | 2.7.1.156 | 1590_._481_._peg_._3032 | -
rxn03537_c: Adenosyl cobinamide phosphate guanyltransferase | GTP + Adenosyl cobinamide phosphate -> PPi + H+ + Adenosylcobinamide-GDP | cytosol | 2.7.7.62 | - | -
rxn02304_c: Protoporphyrinogen-IX:oxygen oxidoreductase | 6 H2O + 2 Protoporphyrin -> 3 O2 + 2 ProtoporphyrinogenIX | cytosol | 1.3.3.4 | - | -
rxn02303_c: Coproporphyrinogen:oxygen oxidoreductase(decarboxylating) | 2 H2O + 2 CO2 + ProtoporphyrinogenIX -> O2 + 2 H+ + CoproporphyrinogenIII | cytosol | 1.3.3.3 | - | -
rxn02288_c: Uroporphyrinogen-III carboxy-lyase | 4 CO2 + CoproporphyrinogenIII -> 4 H+ + UroporphyrinogenIII | cytosol | 4.1.1.37 | - | -
rxn02287_c: S-Adenosyl-L-methionine:uroporphyrin-III C-methyltransferase | 2 S-Adenosyl-L-methionine + UroporphyrinogenIII -> 2 S-Adenosyl-homocysteine + H+ + Precorrin 2 | cytosol | 2.1.1.107 | - | -
rxn02774_c: S-Adenosyl-L-methionine:uroporphyrin-III C-methyltransferase | NAD + Precorrin 2 -> NADH + 2 H+ + Sirohydrochlorin | cytosol | 1.3.1.76 | - | -
rxn02056_c: S-Adenosyl-L-methionine:uroporphyrin-III C-methyltransferase | Sirohydrochlorin + Fe2+ -> 2 H+ + Siroheme | cytosol | 4.99.1.4 | - | -